Glyoxylate Metabolism in an organism or community that the file does not name
Subsystem of SRR9275517.asm1 (Gibbons-Lab/2021_microbiome_course_data), a genome-scale metabolic model of an organism or community that the file does not name. It holds 4 reactions and 2 genes.
The model file names no subsystems; reactions are grouped by the subsystem or pathway that their identifiers have in BiGG, VMH, KEGG or MetaCyc, so a group may be only a fragment of its pathway.

reaction | equation | compartment | EC | gene rule | PMID
DHGLYH: Dehydroglycine Hydratase | Dehydroglycine + H2O + H+ → Glyoxylate + Ammonium | cytosol | - | none (spontaneous) | -
GLYCLTDx: Glycolate dehydrogenase (NAD) | Glyoxylate + H+ + NADH → Glycolate + NAD+ | cytosol | 1.1.1.26, 1.1.1.29, 1.1.1.79 | k141_16_36 | -
GLYCLTDy: Glycolate dehydrogenase (NADP) | Glyoxylate + H+ + NADPH → Glycolate + NADP+ | cytosol | 1.1.1.79 | k141_16_36 | -
GLYCK: Glycerate kinase | ATP + (R)-Glycerate → 3-Phospho-D-glycerate + ADP + H+ | cytosol | 2.7.1.31 | k141_24_199 | -